Pathway: Nicotinate and nicotinamide metabolism - Corynebacterium pseudotuberculosis FRC41
KEGG pathway cpu00760
Organism: Corynebacterium pseudotuberculosis FRC41 (Prokaryotes > Bacteria > Actinomycetota > Corynebacterium)
Projected from a reference pathway through KEGG orthologs, so not all of it need apply to this organism.
Class: Metabolism > Metabolism of cofactors and vitamins

Reactions
Nicotinate D-ribonucleotide <=> Deamino-NAD+. ATP + Nicotinate D-ribonucleotide <=> Diphosphate + Deamino-NAD+ (R03005, EC 2.7.7.18). Catalysed by nicotinate-nucleotide adenylyltransferase: CPFRC_07950.
Deamino-NAD+ => NAD+. ATP + Deamino-NAD+ + Ammonia <=> AMP + Diphosphate + NAD+ (R00189, EC 6.3.1.5). Catalysed by NAD+ synthase: nadE (CPFRC_08450).
Succinate semialdehyde => Succinate. Succinate semialdehyde + NAD+ + H2O <=> Succinate + NADH + H+ (R00713, EC 1.2.1.16). Catalysed by succinate-semialdehyde dehydrogenase / glutarate-semialdehyde dehydrogenase: CPFRC_03220, CPFRC_09780.
Succinate semialdehyde => Succinate. Succinate semialdehyde + NADP+ + H2O <=> Succinate + NADPH + H+ (R00714, EC 1.2.1.16, 1.2.1.79). Catalysed by succinate-semialdehyde dehydrogenase / glutarate-semialdehyde dehydrogenase: CPFRC_03220, CPFRC_09780.
Nicotinate D-ribonucleotide <=> Nicotinate. Nicotinate D-ribonucleotide + Diphosphate + ADP + Orthophosphate <=> Nicotinate + 5-Phospho-alpha-D-ribose 1-diphosphate + ATP + H2O + H+ (R01724, EC 6.3.4.21). Catalysed by nicotinate phosphoribosyltransferase: CPFRC_08375.
Nicotinate D-ribonucleotide => Nicotinate D-ribonucleoside. Nicotinate D-ribonucleotide + H2O <=> Nicotinate D-ribonucleoside + Orthophosphate (R03346, EC 3.1.3.5). Catalysed by 5'-nucleotidase: CPFRC_07565.
Nicotinate D-ribonucleoside <=> Nicotinate. Nicotinate D-ribonucleoside + Orthophosphate <=> Nicotinate + alpha-D-Ribose 1-phosphate + H+ (R02295, EC 2.4.2.1). Catalysed by purine-nucleoside phosphorylase: deoD (CPFRC_00835).
Deamino-NAD+ => Nicotinate D-ribonucleotide. Deamino-NAD+ + H2O <=> AMP + Nicotinate D-ribonucleotide (R03004, EC 3.6.1.22). Catalysed by NAD+ diphosphatase: CPFRC_02735.
Nicotinamide => Nicotinate. Nicotinamide + H2O <=> Nicotinate + Ammonia (R01268, EC 3.5.1.19). Catalysed by nicotinamidase/pyrazinamidase: CPFRC_08255.
NAD+ => Nicotinamide D-ribonucleotide. NAD+ + H2O <=> AMP + Nicotinamide D-ribonucleotide (R00103, EC 3.6.1.22). Catalysed by NAD+ diphosphatase: CPFRC_02735.
Nicotinamide D-ribonucleotide <=> NAD+. ATP + Nicotinamide D-ribonucleotide <=> Diphosphate + NAD+ (R00137, EC 2.7.7.18). Catalysed by nicotinate-nucleotide adenylyltransferase: CPFRC_07950.
NAD+ => NADP+. ATP + NAD+ <=> ADP + NADP+ (R00104, EC 2.7.1.23). Catalysed by NAD+ kinase: CPFRC_04860.
Nicotinamide D-ribonucleotide => Nicotinate D-ribonucleotide. Nicotinamide D-ribonucleotide + H2O <=> Nicotinate D-ribonucleotide + Ammonia (R02322, EC 3.5.1.42). Catalysed by nicotinamide-nucleotide amidase: CPFRC_06355.
Nicotinamide D-ribonucleotide => Nicotinamide-beta-riboside. Nicotinamide D-ribonucleotide + H2O <=> Nicotinamide-beta-riboside + Orthophosphate (R02323, EC 3.1.3.5). Catalysed by 5'-nucleotidase: CPFRC_07565.
Nicotinamide-beta-riboside <=> Nicotinamide. Nicotinamide-beta-riboside + Orthophosphate <=> Nicotinamide + alpha-D-Ribose 1-phosphate (R02294, EC 2.4.2.1). Catalysed by purine-nucleoside phosphorylase: deoD.
